Pathway: Mismatch repair - Pectobacterium carotovorum subsp. carotovorum PC1
KEGG pathway pct03430
Organism: Pectobacterium carotovorum subsp. carotovorum PC1 (Prokaryotes > Bacteria > Enterobacteria > Pectobacterium)
Projected from a reference pathway through KEGG orthologs, so not all of it need apply to this organism.
Class: Genetic Information Processing > Replication and repair

[Genes]
* PC1_0964: DNA mismatch repair protein MutS [K03555]
* PC1_3723: DNA mismatch repair protein MutL [K03572]
* PC1_0903: DNA mismatch repair endonuclease mutH [K03573]
* PC1_3971: DNA helicase II [K03657; EC 5.6.2.4]
* PC1_1762: Exodeoxyribonuclease I [K01141; EC 3.1.11.1]
* PC1_3005: exodeoxyribonuclease VII, large subunit [K03601; EC 3.1.11.6]
* PC1_1032: exodeoxyribonuclease VII, small subunit [K03602; EC 3.1.11.6]
* PC1_0647: single-stranded-DNA-specific exonuclease RecJ [K07462; EC 3.1.-.-]
* PC1_3512: single-strand binding protein [K03111]
* PC1_0956: DNA polymerase III, alpha subunit [K02337; EC 2.7.7.7]
* PC1_0002: DNA polymerase III, beta subunit [K02338; EC 2.7.7.7]
* PC1_1076: DNA polymerase III, subunits gamma and tau [K02343; EC 2.7.7.7]
* PC1_1185: DNA polymerase III, delta subunit [K02340; EC 2.7.7.7]
* PC1_2497: DNA polymerase III, delta prime subunit [K02341; EC 2.7.7.7]
* PC1_3135: DNA polymerase III, epsilon subunit [K02342; EC 2.7.7.7]
* PC1_1837: DNA polymerase II beta subunit [K02345; EC 2.7.7.7]
* PC1_0387: DNA-directed DNA polymerase [K02339; EC 2.7.7.7]
* PC1_0612: DNA polymerase III psi subunit [K02344; EC 2.7.7.7]
* PC1_4208: DNA ligase (NAD(+)) [K01972; EC 6.5.1.2]
* PC1_3403: DNA ligase, NAD-dependent [K01972; EC 6.5.1.2]
* PC1_2636: DNA adenine methylase [K06223; EC 2.1.1.72]
* PC1_3880: DNA adenine methylase [K06223; EC 2.1.1.72]
